Cardiolipin Biosynthesis CL(10:0/a-17:0/18:0/a-21:0) (SMP0601960)

Organism: Rattus norvegicus
Category: Metabolite Pathway / Metabolic
Propagated by homology from SMP0179903

Summary
Cardiolipin (CL) is an important component of the inner mitochondrial membrane where it constitutes about 20% of the total lipid composition. It is essential for the optimal function of numerous enzymes that are involved in mitochondrial energy metabolism (Wikipedia). Cardiolipin biosynthesis occurs mainly in the mitochondria, but there also exists an alternative synthesis route for CDP-diacylglycerol that takes place in the endoplasmic reticulum. This second route may supplement this pathway. All membrane-localized enzymes are coloured dark green in the image. First, dihydroxyacetone phosphate (or glycerone phosphate) from glycolysis is used by the cytosolic enzyme glycerol-3-phosphate dehydrogenase [NAD(+)] to synthesize sn-glycerol 3-phosphate. Second, the mitochondrial outer membrane enzyme glycerol-3-phosphate acyltransferase esterifies an acyl-group to the sn-1 position of sn-glycerol 3-phosphate to form 1-acyl-sn-glycerol 3-phosphate (lysophosphatidic acid or LPA). Third, the enzyme 1-acyl-sn-glycerol-3-phosphate acyltransferase converts LPA into phosphatidic acid (PA or 1,2-diacyl-sn-glycerol 3-phosphate) by esterifying an acyl-group to the sn-2 position of the glycerol backbone. PA is then transferred to the inner mitochondrial membrane to continue cardiolipin synthesis. Fourth, magnesium-dependent phosphatidate cytidylyltransferase catalyzes the conversion of PA into CDP-diacylglycerol. Fifth, CDP-diacylglycerol--glycerol-3-phosphate 3-phosphatidyltransferase synthesizes phosphatidylglycerophosphate (PGP). Sixth, phosphatidylglycerophosphatase and protein-tyrosine phosphatase dephosphorylates PGP to form phosphatidylglycerol (PG). Last, cardiolipin synthase catalyzes the synthesis of cardiolipin by transferring a phosphatidyl group from a second CDP-diacylglycerol to PG. It requires a divalent metal cation cofactor.

References
PMID 15057822, PMID 22673903, PMID 15489334, PMID 15632090